Tetrahydrobiopterin metabolism in Escherichia coli KTE15
Subsystem of AGORA2 Escherichia coli KTE15, a genome-scale metabolic model of Escherichia coli KTE15, version 2.01. It holds 3 reactions and 2 genes.

1. 6, 7-Dihydropteridine Reductase (DHPR), EC 1.5.1.34
   6,7-dihydrobiopterin + proton + Nicotinamide adenine dinucleotide - reduced => Nicotinamide adenine dinucleotide + 5,6,7,8-tetrahydrobiopterin  (cytosol)
   Genes: WCU_RS22270

2. GTP Cyclohydrolase I (GTPCI), EC 3.5.4.16
   GTP + Water => 7,8-dihydroneopterin 3-triphosphate(4-) + Formate + proton  (cytosol)
   Genes: 1169334.3.2115_1.peg

3. NADPH:6, 7-Dihydropteridine Oxidoreductase Ec:1.5.1.34 (r0398)
   6,7-dihydrobiopterin + proton + Nicotinamide adenine dinucleotide phosphate - reduced => Nicotinamide adenine dinucleotide phosphate + 5,6,7,8-tetrahydrobiopterin  (cytosol)
   Genes: WCU_RS22270